bin44.fa_assembly.RAST.mdl (vicru93/Community-scale-metabolic-modelling-in-AD): Reactions with no subsystem
Organism: an organism or community that the file does not name
80 reactions and 239 genes.

1. FACOAL160(ISO), EC 6.2.1.3
   ATP + CoA + fa6 => PPi + AMP + fa6coa  (cytosol)
   Genes: bin44.fa_assembly.RAST.CDS.2067 and bin44.fa_assembly.RAST.CDS.2067_mRNA
   MetaNetX MNXR134818

2. isohexadecanoyl-1-acylglycerol-3-phosphate O-acyltransferase, EC 2.3.1.51
   fa6coa + 1-isohexadecanoyl-sn-glycerol 3-phosphate => CoA + H+ + 1,2-diisohexadecanoyl-sn-glycerol 3-phosphate  (cytosol)
   Genes: bin44.fa_assembly.RAST.CDS.1451
   MetaNetX MNXR136215

3. isohexadecanoyl-phosphatidate cytidylyltransferase, EC 2.7.7.41
   CTP + 1,2-diisohexadecanoyl-sn-glycerol 3-phosphate => PPi + H+ + CDP-1,2-diisohexadecanoylglycerol  (cytosol)
   Genes: bin44.fa_assembly.RAST.CDS.2058 and bin44.fa_assembly.RAST.CDS.2058_mRNA
   MetaNetX MNXR136221

4. isohexadecanoyl-CDPdiacylglycerol:sn-glycerol-3-phosphate 3-phosphatidyltransferase, EC 2.7.8.5
   Glycerol-3-phosphate + CDP-1,2-diisohexadecanoylglycerol <=> CMP + Diisohexadecanoylphosphatidylglycerophosphate  (cytosol)
   Genes: bin44.fa_assembly.RAST.CDS.56_mRNA and bin44.fa_assembly.RAST.CDS.1678 and bin44.fa_assembly.RAST.CDS.1678_mRNA and bin44.fa_assembly.RAST.CDS.56
   MetaNetX MNXR136260

5. Gly-Phe aminopeptidase, EC 3.4.11.2
   H2O + Gly-Phe <=> Glycine + L-Phenylalanine  (cytosol)
   Genes: (bin44.fa_assembly.RAST.CDS.677_mRNA and bin44.fa_assembly.RAST.CDS.677) or (bin44.fa_assembly.RAST.CDS.718 and bin44.fa_assembly.RAST.CDS.718_mRNA)
   MetaNetX MNXR100357

6. aminopeptidase, EC 3.4.13.18
   H2O + L-alanylglycine <=> Glycine + L-Alanine  (cytosol)
   Genes: (bin44.fa_assembly.RAST.CDS.677_mRNA and bin44.fa_assembly.RAST.CDS.677) or (bin44.fa_assembly.RAST.CDS.718 and bin44.fa_assembly.RAST.CDS.718_mRNA)
   Rhea 36468; MetaNetX MNXR123346

7. Gly-Try aminopeptidase, EC 3.4.11.2
   H2O + Gly-Tyr <=> Glycine + L-Tyrosine  (cytosol)
   Genes: (bin44.fa_assembly.RAST.CDS.677_mRNA and bin44.fa_assembly.RAST.CDS.677) or (bin44.fa_assembly.RAST.CDS.718 and bin44.fa_assembly.RAST.CDS.718_mRNA)
   MetaNetX MNXR129847

8. aminopeptidase, EC 3.4.13.18
   H2O + Gly-Gln <=> Glycine + L-Glutamine  (cytosol)
   Genes: (bin44.fa_assembly.RAST.CDS.677_mRNA and bin44.fa_assembly.RAST.CDS.677) or (bin44.fa_assembly.RAST.CDS.718 and bin44.fa_assembly.RAST.CDS.718_mRNA)
   Rhea 37316; MetaNetX MNXR123351

9. Gly-Cys aminopeptidase, EC 3.4.11.2
   H2O + Gly-Cys <=> Glycine + L-Cysteine  (cytosol)
   Genes: (bin44.fa_assembly.RAST.CDS.677_mRNA and bin44.fa_assembly.RAST.CDS.677) or (bin44.fa_assembly.RAST.CDS.718 and bin44.fa_assembly.RAST.CDS.718_mRNA)
   MetaNetX MNXR137157

10. Protein synthesis (B. subtilis)
   0.388589 L-Glutamate + 27.685 H2O + 35.595 ATP + 0.904338 Glycine + 0.759012 L-Alanine + 0.506271 L-Lysine + 0.356206 L-Aspartate + 0.437557 L-Arginine + 0.388589 L-Glutamine + 0.318295 L-Serine + 0.226677 L-Methionine + 0.0837204 L-Tryptophan + 0.274066 L-Phenylalanine + 0.21404 L-Tyrosine + 0.135058 L-Cysteine + 0.665814 L-Leucine + 0.140587 L-Histidine + 0.326983 L-Proline + 0.356206 L-Asparagine + 0.624744 L-Valine + 0.374372 L-Threonine + 0.428869 L-Isoleucine => Protein + 35.595 ADP + 35.595 Phosphate + 35.595 H+  (cytosol)
   Genes: bin44.fa_assembly.RAST.CDS.1208_mRNA and bin44.fa_assembly.RAST.CDS.634_mRNA and bin44.fa_assembly.RAST.CDS.2158 and bin44.fa_assembly.RAST.CDS.212 and bin44.fa_assembly.RAST.CDS.648_mRNA and bin44.fa_assembly.RAST.CDS.373 and bin44.fa_assembly.RAST.CDS.1710 and bin44.fa_assembly.RAST.CDS.901 and bin44.fa_assembly.RAST.CDS.2326_mRNA and bin44.fa_assembly.RAST.CDS.665 and bin44.fa_assembly.RAST.CDS.662_mRNA and bin44.fa_assembly.RAST.CDS.1409_mRNA and bin44.fa_assembly.RAST.CDS.124 and bin44.fa_assembly.RAST.CDS.1610_mRNA and bin44.fa_assembly.RAST.CDS.1361_mRNA and bin44.fa_assembly.RAST.CDS.662 and bin44.fa_assembly.RAST.CDS.657_mRNA and bin44.fa_assembly.RAST.CDS.667 and bin44.fa_assembly.RAST.CDS.648 and bin44.fa_assembly.RAST.CDS.1920 and bin44.fa_assembly.RAST.CDS.380 and bin44.fa_assembly.RAST.CDS.664 and bin44.fa_assembly.RAST.CDS.981_mRNA and bin44.fa_assembly.RAST.CDS.24_mRNA and bin44.fa_assembly.RAST.CDS.674 and bin44.fa_assembly.RAST.CDS.323 and bin44.fa_assembly.RAST.CDS.1584_mRNA and bin44.fa_assembly.RAST.CDS.666 and bin44.fa_assembly.RAST.CDS.673 and bin44.fa_assembly.RAST.CDS.2201 and bin44.fa_assembly.RAST.CDS.1610 and bin44.fa_assembly.RAST.CDS.1408_mRNA and bin44.fa_assembly.RAST.CDS.2158_mRNA and bin44.fa_assembly.RAST.CDS.1870_mRNA and bin44.fa_assembly.RAST.CDS.2093 and bin44.fa_assembly.RAST.CDS.1408 and bin44.fa_assembly.RAST.CDS.915 and bin44.fa_assembly.RAST.CDS.1710_mRNA and bin44.fa_assembly.RAST.CDS.122_mRNA and bin44.fa_assembly.RAST.CDS.1201 and bin44.fa_assembly.RAST.CDS.121 and bin44.fa_assembly.RAST.CDS.656 and bin44.fa_assembly.RAST.CDS.1409 and bin44.fa_assembly.RAST.CDS.2093_mRNA and bin44.fa_assembly.RAST.CDS.122 and bin44.fa_assembly.RAST.CDS.901_mRNA and bin44.fa_assembly.RAST.CDS.1202_mRNA and bin44.fa_assembly.RAST.CDS.655_mRNA and bin44.fa_assembly.RAST.CDS.658_mRNA and bin44.fa_assembly.RAST.CDS.322 and bin44.fa_assembly.RAST.CDS.654_mRNA and bin44.fa_assembly.RAST.CDS.671 and bin44.fa_assembly.RAST.CDS.654 and bin44.fa_assembly.RAST.CDS.658 and bin44.fa_assembly.RAST.CDS.2135_mRNA and bin44.fa_assembly.RAST.CDS.670 and bin44.fa_assembly.RAST.CDS.212_mRNA and bin44.fa_assembly.RAST.CDS.373_mRNA and bin44.fa_assembly.RAST.CDS.697 and bin44.fa_assembly.RAST.CDS.657 and bin44.fa_assembly.RAST.CDS.2201_mRNA and bin44.fa_assembly.RAST.CDS.380_mRNA and bin44.fa_assembly.RAST.CDS.663_mRNA and bin44.fa_assembly.RAST.CDS.672 and bin44.fa_assembly.RAST.CDS.664_mRNA and bin44.fa_assembly.RAST.CDS.2324 and bin44.fa_assembly.RAST.CDS.1013 and bin44.fa_assembly.RAST.CDS.672_mRNA and bin44.fa_assembly.RAST.CDS.673_mRNA and bin44.fa_assembly.RAST.CDS.322_mRNA and bin44.fa_assembly.RAST.CDS.655 and bin44.fa_assembly.RAST.CDS.1584 and bin44.fa_assembly.RAST.CDS.1201_mRNA and bin44.fa_assembly.RAST.CDS.670_mRNA and bin44.fa_assembly.RAST.CDS.119 and bin44.fa_assembly.RAST.CDS.374_mRNA and bin44.fa_assembly.RAST.CDS.2139 and bin44.fa_assembly.RAST.CDS.210_mRNA and bin44.fa_assembly.RAST.CDS.1361 and bin44.fa_assembly.RAST.CDS.671_mRNA and bin44.fa_assembly.RAST.CDS.1362_mRNA and bin44.fa_assembly.RAST.CDS.2246_mRNA and bin44.fa_assembly.RAST.CDS.374 and bin44.fa_assembly.RAST.CDS.2325 and bin44.fa_assembly.RAST.CDS.2139_mRNA and bin44.fa_assembly.RAST.CDS.2321 and bin44.fa_assembly.RAST.CDS.634 and bin44.fa_assembly.RAST.CDS.674_mRNA and bin44.fa_assembly.RAST.CDS.1986 and bin44.fa_assembly.RAST.CDS.1208 and bin44.fa_assembly.RAST.CDS.1048 and bin44.fa_assembly.RAST.CDS.666_mRNA and bin44.fa_assembly.RAST.CDS.1870 and bin44.fa_assembly.RAST.CDS.1918 and bin44.fa_assembly.RAST.CDS.2324_mRNA and bin44.fa_assembly.RAST.CDS.656_mRNA and bin44.fa_assembly.RAST.CDS.915_mRNA and bin44.fa_assembly.RAST.CDS.123 and bin44.fa_assembly.RAST.CDS.659 and bin44.fa_assembly.RAST.CDS.667_mRNA and bin44.fa_assembly.RAST.CDS.1918_mRNA and bin44.fa_assembly.RAST.CDS.2326 and bin44.fa_assembly.RAST.CDS.119_mRNA and bin44.fa_assembly.RAST.CDS.669 and bin44.fa_assembly.RAST.CDS.2325_mRNA and bin44.fa_assembly.RAST.CDS.2246 and bin44.fa_assembly.RAST.CDS.123_mRNA and bin44.fa_assembly.RAST.CDS.663 and bin44.fa_assembly.RAST.CDS.1202 and bin44.fa_assembly.RAST.CDS.661 and bin44.fa_assembly.RAST.CDS.659_mRNA and bin44.fa_assembly.RAST.CDS.1536 and bin44.fa_assembly.RAST.CDS.981 and bin44.fa_assembly.RAST.CDS.697_mRNA and bin44.fa_assembly.RAST.CDS.1492 and bin44.fa_assembly.RAST.CDS.661_mRNA and bin44.fa_assembly.RAST.CDS.24 and bin44.fa_assembly.RAST.CDS.669_mRNA and bin44.fa_assembly.RAST.CDS.1013_mRNA and bin44.fa_assembly.RAST.CDS.593 and bin44.fa_assembly.RAST.CDS.2135 and bin44.fa_assembly.RAST.CDS.204 and bin44.fa_assembly.RAST.CDS.660 and bin44.fa_assembly.RAST.CDS.1362 and bin44.fa_assembly.RAST.CDS.665_mRNA and bin44.fa_assembly.RAST.CDS.1827 and bin44.fa_assembly.RAST.CDS.660_mRNA and bin44.fa_assembly.RAST.CDS.323_mRNA and bin44.fa_assembly.RAST.CDS.668 and bin44.fa_assembly.RAST.CDS.210 and bin44.fa_assembly.RAST.CDS.1048_mRNA
   MetaNetX MNXR134852

11. GramNegativeBiomass
   0.0121667 DNA + 0.544167 Protein + 0.191167 mRNA + 0.00160004 CoA + 0.00160004 ACP + 0.00160004 NAD + 0.00160004 NADP + 0.00160004 K+ + 0.00160004 Mg + 0.00160004 fe3 + 0.00160004 Ca2+ + 0.00160004 Cl- + 0.00160004 Co2+ + 0.00160004 Cu2+ + 0.00160004 FAD + 0.00160004 Fe2+ + 0.00160004 Mn2+ + 0.00160004 Sulfate + 0.00160004 Zn2+ + 0.00160004 Pyridoxal phosphate + 0.00160004 Riboflavin + 0.00160004 S-Adenosyl-L-methionine + 0.00160004 10-Formyltetrahydrofolate + 0.00160004 Tetrahydrofolate + 0.00160004 5-Methyltetrahydrofolate + 0.00160004 GSH + 0.00160004 Heme + 0.00160004 Siroheme + 0.00160004 Spermidine + 0.00160004 Putrescine + 0.00160004 TPP + 0.00160004 Ubiquinone-8 + 0.00160004 2-Demethylmenaquinone 8 + 0.00160004 Menaquinone 8 + 0.00160004 Calomide + 0.0248035 Stearoylcardiolipin (B. subtilis) + 0.0248035 Phosphatidylglycerol dioctadecanoyl + 0.0248035 phosphatidylethanolamine dioctadecanoyl + 0.0320793 Lauroyl-KDO2-lipid IV(A) + 0.0320793 Bactoprenyl diphosphate + 0.0320793 Peptidoglycan polymer (n subunits) + 40 ATP + 40 H2O => 0.00160004 apo-ACP + 39.9984 Phosphate + 0.00160004 Dimethylbenzimidazole + 0.00160004 Cobinamide + 0.0320793 Peptidoglycan polymer (n-1 subunits) + 40 ADP + 40 H+ + Biomass  (cytosol)

12. Peptidoglycan subunit synthesis
   Undecaprenyl-diphospho-N-acetylmuramoyl--N-acetylglucosamine-L-ala-D-glu-meso-2-6-diaminopimeloyl-D-ala-D-ala + Peptidoglycan polymer (n-1 subunits) <=> Bactoprenyl diphosphate + Peptidoglycan polymer (n subunits)  (cytosol)
   Genes: bin44.fa_assembly.RAST.CDS.1483 and bin44.fa_assembly.RAST.CDS.234
   MetaNetX MNXR136199

13. Gly-Leu aminopeptidase, EC 3.4.11.2
   H2O + Gly-Leu <=> Glycine + L-Leucine  (cytosol)
   Genes: (bin44.fa_assembly.RAST.CDS.677_mRNA and bin44.fa_assembly.RAST.CDS.677) or (bin44.fa_assembly.RAST.CDS.718 and bin44.fa_assembly.RAST.CDS.718_mRNA)
   MetaNetX MNXR100349

14. aminopeptidase, EC 3.4.13.18
   H2O + Gly-Met <=> Glycine + L-Methionine  (cytosol)
   Genes: (bin44.fa_assembly.RAST.CDS.677_mRNA and bin44.fa_assembly.RAST.CDS.677) or (bin44.fa_assembly.RAST.CDS.718 and bin44.fa_assembly.RAST.CDS.718_mRNA)
   Rhea 37324; MetaNetX MNXR123343

15. methionyl aminopeptidase
   H2O + gly-asn-L <=> Glycine + L-Asparagine  (cytosol)
   Genes: (bin44.fa_assembly.RAST.CDS.677_mRNA and bin44.fa_assembly.RAST.CDS.677) or (bin44.fa_assembly.RAST.CDS.718 and bin44.fa_assembly.RAST.CDS.718_mRNA)
   MetaNetX MNXR137145

16. methionyl aminopeptidase
   H2O + H+ + met-L-ala-L <=> L-Alanine + L-Methionine  (cytosol)
   Genes: (bin44.fa_assembly.RAST.CDS.677_mRNA and bin44.fa_assembly.RAST.CDS.677) or (bin44.fa_assembly.RAST.CDS.718 and bin44.fa_assembly.RAST.CDS.718_mRNA)
   MetaNetX MNXR137141

17. methionyl aminopeptidase
   H2O + ala-L-Thr-L <=> L-Alanine + L-Threonine  (cytosol)
   Genes: (bin44.fa_assembly.RAST.CDS.677_mRNA and bin44.fa_assembly.RAST.CDS.677) or (bin44.fa_assembly.RAST.CDS.718 and bin44.fa_assembly.RAST.CDS.718_mRNA)
   MetaNetX MNXR137144

18. aminopeptidase, EC 3.4.13.18
   H2O + Ala-Gln <=> L-Alanine + L-Glutamine  (cytosol)
   Genes: bin44.fa_assembly.RAST.CDS.718 and bin44.fa_assembly.RAST.CDS.718_mRNA
   Rhea 37276; MetaNetX MNXR123345

19. methionyl aminopeptidase
   H2O + ala-L-glu-L <=> L-Glutamate + L-Alanine  (cytosol)
   Genes: (bin44.fa_assembly.RAST.CDS.677_mRNA and bin44.fa_assembly.RAST.CDS.677) or (bin44.fa_assembly.RAST.CDS.718 and bin44.fa_assembly.RAST.CDS.718_mRNA)
   MetaNetX MNXR137143

20. 10-Formyltetrahydrofolate:L-glutamate ligase (ADP-forming), EC 6.3.2.17, 6.3.2.12
   ATP + L-Glutamate + 10-Formyltetrahydrofolate => ADP + Phosphate + H+ + 10-Formyl-THF-L-glutamate  (cytosol)
   Genes: bin44.fa_assembly.RAST.CDS.252
   KEGG R01654; MetaNetX MNXR141897, MNXR139056

21. gamma-glutamyltranspeptidase family protein, EC 2.3.2.2
   L-Glutamate + H+ + L-3-Cyanoalanine => H2O + CO2 + gamma-Glutamyl-3-aminopropiononitrile  (cytosol)
   Genes: bin44.fa_assembly.RAST.CDS.1969
   MetaNetX MNXR105362

22. aminopeptidase, EC 3.4.13.18
   H2O + ala-L-asp-L <=> L-Alanine + L-Aspartate  (cytosol)
   Genes: (bin44.fa_assembly.RAST.CDS.677_mRNA and bin44.fa_assembly.RAST.CDS.677) or (bin44.fa_assembly.RAST.CDS.718 and bin44.fa_assembly.RAST.CDS.718_mRNA)
   Rhea 37268; MetaNetX MNXR123344

23. aminopeptidase, EC 3.4.13.18
   H2O + Ala-His <=> L-Alanine + L-Histidine  (cytosol)
   Genes: (bin44.fa_assembly.RAST.CDS.677_mRNA and bin44.fa_assembly.RAST.CDS.677) or (bin44.fa_assembly.RAST.CDS.718 and bin44.fa_assembly.RAST.CDS.718_mRNA)
   Rhea 37284; MetaNetX MNXR142490, MNXR123347

24. L-Aspartate:ammonia ligase (ADP-forming), EC 6.3.1.4
   ATP + NH3 + L-Aspartate => ADP + Phosphate + H+ + L-Asparagine  (cytosol)
   Rhea 14200; KEGG R00482; MetaNetX MNXR106551

25. NAD kinase (dTTP), EC 2.7.1.23
   NAD + TTP => NADP + H+ + dTDP  (cytosol)
   Genes: bin44.fa_assembly.RAST.CDS.1074_mRNA and bin44.fa_assembly.RAST.CDS.1074
   MetaNetX MNXR142368

26. methionyl aminopeptidase
   H2O + gly-pro-L => Glycine + L-Proline  (cytosol)
   Genes: (bin44.fa_assembly.RAST.CDS.677_mRNA and bin44.fa_assembly.RAST.CDS.677) or (bin44.fa_assembly.RAST.CDS.718 and bin44.fa_assembly.RAST.CDS.718_mRNA)
   MetaNetX MNXR137142

27. FACOAL150(anteiso), EC 6.2.1.3
   ATP + CoA + fa4 => PPi + AMP + fa4coa  (cytosol)
   Genes: bin44.fa_assembly.RAST.CDS.2067 and bin44.fa_assembly.RAST.CDS.2067_mRNA
   MetaNetX MNXR134816

28. anteisopentadecanoyl-1-acylglycerol-3-phosphate O-acyltransferase, EC 2.3.1.51
   fa4coa + 1-anteisopentadecanoyl-sn-glycerol 3-phosphate => CoA + H+ + 1,2-dianteisopentadecanoyl-sn-glycerol 3-phosphate  (cytosol)
   Genes: bin44.fa_assembly.RAST.CDS.1451
   MetaNetX MNXR136214

29. anteisopentadecanoyl-phosphatidate cytidylyltransferase, EC 2.7.7.41
   CTP + 1,2-dianteisopentadecanoyl-sn-glycerol 3-phosphate => PPi + H+ + CDP-1,2-dianteisopentadecanoylglycerol  (cytosol)
   Genes: bin44.fa_assembly.RAST.CDS.2058 and bin44.fa_assembly.RAST.CDS.2058_mRNA
   MetaNetX MNXR136220

30. anteisopentadecanoyl-CDPdiacylglycerol:sn-glycerol-3-phosphate 3-phosphatidyltransferase, EC 2.7.8.5
   Glycerol-3-phosphate + CDP-1,2-dianteisopentadecanoylglycerol <=> CMP + Dianteisopentadecanoylphosphatidylglycerophosphate  (cytosol)
   Genes: bin44.fa_assembly.RAST.CDS.56_mRNA and bin44.fa_assembly.RAST.CDS.1678 and bin44.fa_assembly.RAST.CDS.1678_mRNA and bin44.fa_assembly.RAST.CDS.56
   MetaNetX MNXR136259

31. stearoyl-1-acylglycerol-3-phosphate O-acyltransferase, EC 2.3.1.51
   H+ + strcoa + 1-octadecanoyl-sn-glycerol 3-phosphate => CoA + 1,2-dioctadecanoyl-sn-glycerol 3-phosphate  (cytosol)
   Genes: bin44.fa_assembly.RAST.CDS.1451
   MetaNetX MNXR136209

32. aminopeptidase, EC 3.4.13.18
   H2O + Ala-Leu => L-Alanine + L-Leucine  (cytosol)
   Genes: (bin44.fa_assembly.RAST.CDS.677_mRNA and bin44.fa_assembly.RAST.CDS.677) or (bin44.fa_assembly.RAST.CDS.718 and bin44.fa_assembly.RAST.CDS.718_mRNA)
   Rhea 37292; MetaNetX MNXR123348

33. FACOAL170(anteiso), EC 6.2.1.3
   ATP + CoA + fa12 => PPi + AMP + fa12coa  (cytosol)
   Genes: bin44.fa_assembly.RAST.CDS.2067 and bin44.fa_assembly.RAST.CDS.2067_mRNA
   MetaNetX MNXR134819

34. anteisoheptadecanoyl-1-acylglycerol-3-phosphate O-acyltransferase, EC 2.3.1.51
   fa12coa + 1-anteisoheptadecanoyl-sn-glycerol 3-phosphate => CoA + H+ + 1,2-dianteisoheptadecanoyl-sn-glycerol 3-phosphate  (cytosol)
   Genes: bin44.fa_assembly.RAST.CDS.1451
   MetaNetX MNXR136211

35. anteisoheptadecanoyl-phosphatidate cytidylyltransferase, EC 2.7.7.41
   CTP + 1,2-dianteisoheptadecanoyl-sn-glycerol 3-phosphate => PPi + H+ + CDP-1,2-dianteisoheptadecanoylglycerol  (cytosol)
   Genes: bin44.fa_assembly.RAST.CDS.2058 and bin44.fa_assembly.RAST.CDS.2058_mRNA
   MetaNetX MNXR136217

36. anteisoheptadecanoyl-CDPdiacylglycerol:sn-glycerol-3-phosphate 3-phosphatidyltransferase, EC 2.7.8.5
   Glycerol-3-phosphate + CDP-1,2-dianteisoheptadecanoylglycerol <=> CMP + Dianteisoheptadecanoylphosphatidylglycerophosphate  (cytosol)
   Genes: bin44.fa_assembly.RAST.CDS.56_mRNA and bin44.fa_assembly.RAST.CDS.1678 and bin44.fa_assembly.RAST.CDS.1678_mRNA and bin44.fa_assembly.RAST.CDS.56
   MetaNetX MNXR136256

37. dTDP-6-deoxy-L-mannose:NADP+ 4-oxidoreductase, EC 1.1.1.133
   NADP + GDP-L-rhamnose <=> NADPH + H+ + GDP-4-oxo-L-rhamnose  (cytosol)
   Genes: bin44.fa_assembly.RAST.CDS.828_mRNA and bin44.fa_assembly.RAST.CDS.263_mRNA and bin44.fa_assembly.RAST.CDS.828 and bin44.fa_assembly.RAST.CDS.263
   MetaNetX MNXR134473

38. DNA synthesis
   0.516638 dATP + 0.516638 dGTP + 0.516638 dCTP + 0.516638 TTP => DNA + 2.06655 PPi  (cytosol)
   Genes: bin44.fa_assembly.RAST.CDS.920 and bin44.fa_assembly.RAST.CDS.2148 and bin44.fa_assembly.RAST.CDS.1225 and bin44.fa_assembly.RAST.CDS.390_mRNA and bin44.fa_assembly.RAST.CDS.2152 and bin44.fa_assembly.RAST.CDS.1075_mRNA and bin44.fa_assembly.RAST.CDS.381 and bin44.fa_assembly.RAST.CDS.35_mRNA and bin44.fa_assembly.RAST.CDS.1066 and bin44.fa_assembly.RAST.CDS.1075 and bin44.fa_assembly.RAST.CDS.603_mRNA and bin44.fa_assembly.RAST.CDS.1919_mRNA and bin44.fa_assembly.RAST.CDS.456_mRNA and bin44.fa_assembly.RAST.CDS.1552_mRNA and bin44.fa_assembly.RAST.CDS.941_mRNA and bin44.fa_assembly.RAST.CDS.381_mRNA and bin44.fa_assembly.RAST.CDS.1225_mRNA and bin44.fa_assembly.RAST.CDS.2320 and bin44.fa_assembly.RAST.CDS.1919 and bin44.fa_assembly.RAST.CDS.456 and bin44.fa_assembly.RAST.CDS.891_mRNA and bin44.fa_assembly.RAST.CDS.1147 and bin44.fa_assembly.RAST.CDS.602 and bin44.fa_assembly.RAST.CDS.941 and bin44.fa_assembly.RAST.CDS.891 and bin44.fa_assembly.RAST.CDS.28_mRNA and bin44.fa_assembly.RAST.CDS.2148_mRNA and bin44.fa_assembly.RAST.CDS.1063 and bin44.fa_assembly.RAST.CDS.389 and bin44.fa_assembly.RAST.CDS.28 and bin44.fa_assembly.RAST.CDS.457 and bin44.fa_assembly.RAST.CDS.1052_mRNA and bin44.fa_assembly.RAST.CDS.457_mRNA and bin44.fa_assembly.RAST.CDS.603 and bin44.fa_assembly.RAST.CDS.2320_mRNA and bin44.fa_assembly.RAST.CDS.1052 and bin44.fa_assembly.RAST.CDS.1063_mRNA and bin44.fa_assembly.RAST.CDS.2152_mRNA and bin44.fa_assembly.RAST.CDS.602_mRNA and bin44.fa_assembly.RAST.CDS.390 and bin44.fa_assembly.RAST.CDS.1552 and bin44.fa_assembly.RAST.CDS.1066_mRNA and bin44.fa_assembly.RAST.CDS.1147_mRNA and bin44.fa_assembly.RAST.CDS.35 and bin44.fa_assembly.RAST.CDS.389_mRNA and bin44.fa_assembly.RAST.CDS.920_mRNA
   MetaNetX MNXR142134

39. FACOAL140(ISO), EC 6.2.1.3
   ATP + CoA + fa1 => PPi + AMP + fa1coa  (cytosol)
   Genes: bin44.fa_assembly.RAST.CDS.2067 and bin44.fa_assembly.RAST.CDS.2067_mRNA
   MetaNetX MNXR134815

40. isotetradecanoyl-1-acylglycerol-3-phosphate O-acyltransferase, EC 2.3.1.51
   fa1coa + 1-isotetradecanoyl-sn-glycerol 3-phosphate => CoA + H+ + 1,2-diisotetradecanoyl-sn-glycerol 3-phosphate  (cytosol)
   Genes: bin44.fa_assembly.RAST.CDS.1451
   MetaNetX MNXR136212

41. isotetradecanoyl-phosphatidate cytidylyltransferase, EC 2.7.7.41
   CTP + 1,2-diisotetradecanoyl-sn-glycerol 3-phosphate => PPi + H+ + CDP-1,2-diisotetradecanoylglycerol  (cytosol)
   Genes: bin44.fa_assembly.RAST.CDS.2058 and bin44.fa_assembly.RAST.CDS.2058_mRNA
   MetaNetX MNXR136218

42. isotetradecanoyl-CDPdiacylglycerol:sn-glycerol-3-phosphate 3-phosphatidyltransferase, EC 2.7.8.5
   Glycerol-3-phosphate + CDP-1,2-diisotetradecanoylglycerol <=> CMP + Diisotetradecanoylphosphatidylglycerophosphate  (cytosol)
   Genes: bin44.fa_assembly.RAST.CDS.56_mRNA and bin44.fa_assembly.RAST.CDS.1678 and bin44.fa_assembly.RAST.CDS.1678_mRNA and bin44.fa_assembly.RAST.CDS.56
   MetaNetX MNXR136257

43. beta-glucosidase (methyl-alpha-D-glucoside), EC 3.2.1.21
   H2O + alpha-Methyl-D-glucoside <=> D-Glucose + Methanol  (cytosol)
   Genes: bin44.fa_assembly.RAST.CDS.1429 and bin44.fa_assembly.RAST.CDS.1748_mRNA and bin44.fa_assembly.RAST.CDS.1748 and bin44.fa_assembly.RAST.CDS.1429_mRNA
   MetaNetX MNXR96247

44. beta-glucosidase, EC 3.2.1.21
   H2O + beta-Methylglucoside <=> D-Glucose + Methanol  (cytosol)
   Genes: bin44.fa_assembly.RAST.CDS.1429 and bin44.fa_assembly.RAST.CDS.1748_mRNA and bin44.fa_assembly.RAST.CDS.1748 and bin44.fa_assembly.RAST.CDS.1429_mRNA
   MetaNetX MNXR96248

45. peptide-methionine:thioredoxin-disulfide S-oxidoreductase, EC 1.8.4.12
   H2O + trdox + Peptide-L-methionine <=> trdrd + Peptide-L-methionine (R)-S-oxide  (cytosol)
   Genes: bin44.fa_assembly.RAST.CDS.1949
   KEGG R07607; MetaNetX MNXR111211

46. FACOAL170(ISO), EC 6.2.1.3
   ATP + CoA + fa11 => PPi + AMP + fa11coa  (cytosol)
   Genes: bin44.fa_assembly.RAST.CDS.2067 and bin44.fa_assembly.RAST.CDS.2067_mRNA
   MetaNetX MNXR134820

47. isoheptadecanoyl-1-acylglycerol-3-phosphate O-acyltransferase, EC 2.3.1.51
   fa11coa + 1-isoheptadecanoyl-sn-glycerol 3-phosphate => CoA + H+ + 1,2-diisoheptadecanoyl-sn-glycerol 3-phosphate  (cytosol)
   Genes: bin44.fa_assembly.RAST.CDS.1451
   MetaNetX MNXR136210

48. isoheptadecanoyl-phosphatidate cytidylyltransferase, EC 2.7.7.41
   CTP + 1,2-diisoheptadecanoyl-sn-glycerol 3-phosphate => PPi + H+ + CDP-1,2-diisoheptadecanoylglycerol  (cytosol)
   Genes: bin44.fa_assembly.RAST.CDS.2058 and bin44.fa_assembly.RAST.CDS.2058_mRNA
   MetaNetX MNXR136216

49. isoheptadecanoyl-CDPdiacylglycerol:sn-glycerol-3-phosphate 3-phosphatidyltransferase, EC 2.7.8.5
   Glycerol-3-phosphate + CDP-1,2-diisoheptadecanoylglycerol <=> CMP + Diisoheptadecanoylphosphatidylglycerophosphate  (cytosol)
   Genes: bin44.fa_assembly.RAST.CDS.56_mRNA and bin44.fa_assembly.RAST.CDS.1678 and bin44.fa_assembly.RAST.CDS.1678_mRNA and bin44.fa_assembly.RAST.CDS.56
   MetaNetX MNXR136255

50. FACOAL150(ISO), EC 6.2.1.3
   ATP + CoA + fa3 => PPi + AMP + fa3coa  (cytosol)
   Genes: bin44.fa_assembly.RAST.CDS.2067 and bin44.fa_assembly.RAST.CDS.2067_mRNA
   MetaNetX MNXR134817

51. isopentadecanoyl-1-acylglycerol-3-phosphate O-acyltransferase, EC 2.3.1.51
   fa3coa + 1-isopentadecanoyl-sn-glycerol 3-phosphate => CoA + H+ + 1,2-diisopentadecanoyl-sn-glycerol 3-phosphate  (cytosol)
   Genes: bin44.fa_assembly.RAST.CDS.1451
   MetaNetX MNXR136213

52. isopentadecanoyl-phosphatidate cytidylyltransferase, EC 2.7.7.41
   CTP + 1,2-diisopentadecanoyl-sn-glycerol 3-phosphate => PPi + H+ + CDP-1,2-diisopentadecanoylglycerol  (cytosol)
   Genes: bin44.fa_assembly.RAST.CDS.2058 and bin44.fa_assembly.RAST.CDS.2058_mRNA
   MetaNetX MNXR136219

53. isopentadecanoyl-CDPdiacylglycerol:sn-glycerol-3-phosphate 3-phosphatidyltransferase, EC 2.7.8.5
   Glycerol-3-phosphate + CDP-1,2-diisopentadecanoylglycerol <=> CMP + Diisopentadecanoylphosphatidylglycerophosphate  (cytosol)
   Genes: bin44.fa_assembly.RAST.CDS.56_mRNA and bin44.fa_assembly.RAST.CDS.1678 and bin44.fa_assembly.RAST.CDS.1678_mRNA and bin44.fa_assembly.RAST.CDS.56
   MetaNetX MNXR136258

54. myristoyl-1-acylglycerol-3-phosphate O-acyltransferase, EC 2.3.1.51
   H+ + Myristoyl-CoA + 1-tetradecanoyl-sn-glycerol 3-phosphate => CoA + 1,2-ditetradecanoyl-sn-glycerol 3-phosphate  (cytosol)
   Genes: bin44.fa_assembly.RAST.CDS.1451
   MetaNetX MNXR120587

55. 1,4-alpha-glucan-branching enzyme
   Phosphate + Glycogen <=> Glucose-1-phosphate + glycogen(n-1)  (cytosol)
   Genes: bin44.fa_assembly.RAST.CDS.2083_mRNA and bin44.fa_assembly.RAST.CDS.2083
   MetaNetX MNXR135018

56. mRNA synthesis
   0.524496 ATP + 0.644609 GTP + 0.400378 CTP + 0.432409 UTP => mRNA + 2.00189 PPi  (cytosol)
   Genes: bin44.fa_assembly.RAST.CDS.1763 and bin44.fa_assembly.RAST.CDS.1067 and bin44.fa_assembly.RAST.CDS.438_mRNA and bin44.fa_assembly.RAST.CDS.1007 and bin44.fa_assembly.RAST.CDS.438 and bin44.fa_assembly.RAST.CDS.120_mRNA and bin44.fa_assembly.RAST.CDS.1739 and bin44.fa_assembly.RAST.CDS.2328_mRNA and bin44.fa_assembly.RAST.CDS.1763_mRNA and bin44.fa_assembly.RAST.CDS.2328 and bin44.fa_assembly.RAST.CDS.890 and bin44.fa_assembly.RAST.CDS.1008 and bin44.fa_assembly.RAST.CDS.120 and bin44.fa_assembly.RAST.CDS.1739_mRNA and bin44.fa_assembly.RAST.CDS.1007_mRNA and bin44.fa_assembly.RAST.CDS.1008_mRNA and bin44.fa_assembly.RAST.CDS.890_mRNA and bin44.fa_assembly.RAST.CDS.1067_mRNA
   MetaNetX MNXR134851

57. Cystathionine L-homocysteine-lyase (deaminating), EC 4.4.1.8
   H2O + Cystathionine => NH3 + Pyruvate + Homocysteine  (cytosol)
   Genes: bin44.fa_assembly.RAST.CDS.2099 and bin44.fa_assembly.RAST.CDS.2099_mRNA
   Rhea 13966; KEGG R01285; MetaNetX MNXR132627

58. UTP:pyruvate 2-O-phosphotransferase, EC 2.7.1.40
   Pyruvate + UTP => UDP + Phosphoenolpyruvate + H+  (cytosol)
   Genes: bin44.fa_assembly.RAST.CDS.2216 and bin44.fa_assembly.RAST.CDS.2216_mRNA
   Rhea 56951; KEGG R00659; MetaNetX MNXR103372

59. CTP:pyruvate 2-O-phosphotransferase, EC 2.7.1.40
   Pyruvate + CTP => Phosphoenolpyruvate + H+ + CDP  (cytosol)
   Genes: bin44.fa_assembly.RAST.CDS.2216 and bin44.fa_assembly.RAST.CDS.2216_mRNA
   Rhea 56955; KEGG R00572; MetaNetX MNXR103373

60. palmitoyl-1-acylglycerol-3-phosphate O-acyltransferase, EC 2.3.1.51
   Palmitoyl-CoA + 1-hexadecanoyl-sn-glycerol 3-phosphate => CoA + 1,2-dihexadecanoyl-sn-glycerol 3-phosphate  (cytosol)
   Genes: bin44.fa_assembly.RAST.CDS.1451
   MetaNetX MNXR136208

61. trans,trans,cis-geranylgeranyl-diphosphate:isopentenyl-diphosphategeranylgeranylcistransferase, EC 2.5.1.31, 2.5.1.-
   Isopentenyldiphosphate + trans,trans,cis-Geranylgeranyl diphosphate => PPi + H+ + ditrans,dicis-Pentaprenyl diphosphate  (cytosol)
   Genes: bin44.fa_assembly.RAST.CDS.2059_mRNA and bin44.fa_assembly.RAST.CDS.2059
   KEGG R08748; MetaNetX MNXR112247

62. ditrans,dicis-pentaprenyl-diphosphate:isopentenyl-diphosphatepentaprenylcistransferase, EC 2.5.1.31, 2.5.1.-
   Isopentenyldiphosphate + ditrans,dicis-Pentaprenyl diphosphate => PPi + H+ + ditrans,tricis-Hexaprenyl diphosphate  (cytosol)
   Genes: bin44.fa_assembly.RAST.CDS.2059_mRNA and bin44.fa_assembly.RAST.CDS.2059
   KEGG R08749; MetaNetX MNXR112248

63. ditrans,tricis-hexaprenyl-diphosphate:isopentenyl-diphosphatehexaprenylcistransferase, EC 2.5.1.31, 2.5.1.-
   Isopentenyldiphosphate + ditrans,tricis-Hexaprenyl diphosphate => PPi + H+ + ditrans,tetracis-Heptaprenyl diphosphate  (cytosol)
   Genes: bin44.fa_assembly.RAST.CDS.2059_mRNA and bin44.fa_assembly.RAST.CDS.2059
   KEGG R08750; MetaNetX MNXR112249

64. ditrans,tetracis-heptaprenyl-diphosphate:isopentenyl-diphosphateheptaprenylcistransferase, EC 2.5.1.31, 2.5.1.-
   Isopentenyldiphosphate + ditrans,tetracis-Heptaprenyl diphosphate => PPi + H+ + ditrans,pentacis-Octaprenyl diphosphate  (cytosol)
   Genes: bin44.fa_assembly.RAST.CDS.2059_mRNA and bin44.fa_assembly.RAST.CDS.2059
   KEGG R08751; MetaNetX MNXR112250

65. ditrans,pentacis-octaprenyl-diphosphate:isopentenyl-diphosphateoctaprenylcistransferase, EC 2.5.1.31, 2.5.1.-
   Isopentenyldiphosphate + ditrans,pentacis-Octaprenyl diphosphate => PPi + H+ + ditrans,hexacis-Nonaprenyl diphosphate  (cytosol)
   Genes: bin44.fa_assembly.RAST.CDS.2059_mRNA and bin44.fa_assembly.RAST.CDS.2059
   KEGG R08752; MetaNetX MNXR112251

66. ditrans,hexacis-nonaprenyl-diphosphate:isopentenyl-diphosphatenonaprenylcistransferase, EC 2.5.1.31, 2.5.1.-
   Isopentenyldiphosphate + ditrans,hexacis-Nonaprenyl diphosphate => PPi + H+ + all trans Decaprenyl diphosphate  (cytosol)
   Genes: bin44.fa_assembly.RAST.CDS.2059_mRNA and bin44.fa_assembly.RAST.CDS.2059
   KEGG R08753; MetaNetX MNXR112252, MNXR139637

67. di-trans,poly-cis-decaprenyl-diphosphate:isopentenyl-diphosphate undecaprenylcistransferase, EC 2.5.1.31, 2.5.1.-
   Isopentenyldiphosphate + all trans Decaprenyl diphosphate => PPi + H+ + Bactoprenyl diphosphate  (cytosol)
   Genes: bin44.fa_assembly.RAST.CDS.2059_mRNA and bin44.fa_assembly.RAST.CDS.2059
   Rhea 18252; KEGG R07269; MetaNetX MNXR110952, MNXR139515

68. rxn04132
   H2O + 5-Hydroxyisourate => CO2 + H+ + (R)-Allantoin  (cytosol)
   KEGG R06063; MetaNetX MNXR110012

69. rxn04133
   H2O + 5-Hydroxyisourate => CO2 + H+ + Allantoin  (cytosol)
   KEGG R06064; MetaNetX MNXR134600, MNXR110013

70. RXN-13329
   NH3 + Glyoxalate => H2O + Iminoglycine  (cytosol)
   Rhea 33348, 33350; KEGG R10245; MetaNetX MNXR113603

71. [Acyl-carrier-protein] acetyltransferase
   Myristoyl-CoA + ACP => CoA + Myristoyl-ACP  (cytosol)
   MetaNetX MNXR123649

72. Myristoyl-[acyl-carrier protein] synthase
   NAD + Myristoyl-ACP => NADH + 2 H+ + Tetradecenoyl-ACP  (cytosol)
   MetaNetX MNXR137765

73. (3R)-3-Hydroxypalmitoyl-[acyl-carrier-protein] hydro-lyase
   H2O + Tetradecenoyl-ACP => HMA  (cytosol)
   MetaNetX MNXR137762

74. rxn12008, EC 2.5.1.-
   Isopentenyldiphosphate + all-trans-Heptaprenyl diphosphate => Farnesylfarnesylgeraniol + PPi + H+  (cytosol)
   KEGG R05611; MetaNetX MNXR109713

75. stearoyl-cardiolipin synthase
   2 Phosphatidylglycerol dioctadecanoyl => Glycerol + Stearoylcardiolipin (B. subtilis)  (cytosol)
   MetaNetX MNXR136332

76. Hexadecanoyl-[acyl-carrier protein]:malonyl-CoA  C-acyltransferase
   NADH + H+ + Hexadecenoyl-ACP => NAD + Palmitoyl-ACP  (cytosol)
   MetaNetX MNXR137755

77. diphosphate:D-fructose-6-phosphate 1-phosphotransferase, EC 2.7.1.90
   PPi + D-fructose-6-phosphate => Phosphate + H+ + D-fructose-1,6-bisphosphate  (cytosol)
   KEGG R00764; MetaNetX MNXR138697

78. (S)-2-Aceto-2-hydroxybutanoate pyruvate-lyase (carboxylating), EC 2.2.1.6
   2-Oxobutyrate + 2-Hydroxyethyl-ThPP => TPP + 2-Aceto-2-hydroxybutanoate  (cytosol)
   Rhea 33694; KEGG R04673; MetaNetX MNXR134462, MNXR95215

79. 3-(indol-3-yl)pyruvate:ferredoxin oxidoreductase (decarboxylating,CoA-indole-acetylating), EC 1.2.7.8
   CoA + Indolepyruvate + Oxidizedferredoxin <=> CO2 + S-2-(Indol-3-yl)acetyl-CoA + Reducedferredoxin  (cytosol)
   Genes: bin44.fa_assembly.RAST.CDS.2100_mRNA and bin44.fa_assembly.RAST.CDS.2100 and bin44.fa_assembly.RAST.CDS.2101 and bin44.fa_assembly.RAST.CDS.2101_mRNA
   KEGG R07161; MetaNetX MNXR110860

80. hydrogen:ferredoxin oxidoreductase, EC 1.12.99.-, 1.12.7.2
   2 H+ + 2 Reducedferredoxin <=> 2 Oxidizedferredoxin + H2  (cytosol)
   Genes: bin44.fa_assembly.RAST.CDS.1922 and bin44.fa_assembly.RAST.CDS.985_mRNA and bin44.fa_assembly.RAST.CDS.1922_mRNA and bin44.fa_assembly.RAST.CDS.985
   KEGG R00019; MetaNetX MNXR100757

Genes: bin44.fa_assembly.RAST.CDS.2067, bin44.fa_assembly.RAST.CDS.2067_mRNA, bin44.fa_assembly.RAST.CDS.252, bin44.fa_assembly.RAST.CDS.56_mRNA, bin44.fa_assembly.RAST.CDS.1678, bin44.fa_assembly.RAST.CDS.1678_mRNA, bin44.fa_assembly.RAST.CDS.56, bin44.fa_assembly.RAST.CDS.2058, bin44.fa_assembly.RAST.CDS.2058_mRNA, bin44.fa_assembly.RAST.CDS.1451, bin44.fa_assembly.RAST.CDS.677_mRNA, bin44.fa_assembly.RAST.CDS.677, bin44.fa_assembly.RAST.CDS.718, bin44.fa_assembly.RAST.CDS.718_mRNA, bin44.fa_assembly.RAST.CDS.2216, bin44.fa_assembly.RAST.CDS.2216_mRNA, bin44.fa_assembly.RAST.CDS.1074_mRNA, bin44.fa_assembly.RAST.CDS.1074, bin44.fa_assembly.RAST.CDS.2059_mRNA, bin44.fa_assembly.RAST.CDS.2059, bin44.fa_assembly.RAST.CDS.1208_mRNA, bin44.fa_assembly.RAST.CDS.634_mRNA, bin44.fa_assembly.RAST.CDS.2158, bin44.fa_assembly.RAST.CDS.212, bin44.fa_assembly.RAST.CDS.648_mRNA, bin44.fa_assembly.RAST.CDS.373, bin44.fa_assembly.RAST.CDS.1710, bin44.fa_assembly.RAST.CDS.901, bin44.fa_assembly.RAST.CDS.2326_mRNA, bin44.fa_assembly.RAST.CDS.665, bin44.fa_assembly.RAST.CDS.662_mRNA, bin44.fa_assembly.RAST.CDS.1409_mRNA, bin44.fa_assembly.RAST.CDS.124, bin44.fa_assembly.RAST.CDS.1610_mRNA, bin44.fa_assembly.RAST.CDS.1361_mRNA, bin44.fa_assembly.RAST.CDS.662, bin44.fa_assembly.RAST.CDS.657_mRNA, bin44.fa_assembly.RAST.CDS.667, bin44.fa_assembly.RAST.CDS.648, bin44.fa_assembly.RAST.CDS.1920, bin44.fa_assembly.RAST.CDS.380, bin44.fa_assembly.RAST.CDS.664, bin44.fa_assembly.RAST.CDS.981_mRNA, bin44.fa_assembly.RAST.CDS.24_mRNA, bin44.fa_assembly.RAST.CDS.674, bin44.fa_assembly.RAST.CDS.323, bin44.fa_assembly.RAST.CDS.1584_mRNA, bin44.fa_assembly.RAST.CDS.666, bin44.fa_assembly.RAST.CDS.673, bin44.fa_assembly.RAST.CDS.2201, bin44.fa_assembly.RAST.CDS.1610, bin44.fa_assembly.RAST.CDS.1408_mRNA, bin44.fa_assembly.RAST.CDS.2158_mRNA, bin44.fa_assembly.RAST.CDS.1870_mRNA, bin44.fa_assembly.RAST.CDS.2093, bin44.fa_assembly.RAST.CDS.1408, bin44.fa_assembly.RAST.CDS.915, bin44.fa_assembly.RAST.CDS.1710_mRNA, bin44.fa_assembly.RAST.CDS.122_mRNA, bin44.fa_assembly.RAST.CDS.1201, bin44.fa_assembly.RAST.CDS.121, bin44.fa_assembly.RAST.CDS.656, bin44.fa_assembly.RAST.CDS.1409, bin44.fa_assembly.RAST.CDS.2093_mRNA, bin44.fa_assembly.RAST.CDS.122, bin44.fa_assembly.RAST.CDS.901_mRNA, bin44.fa_assembly.RAST.CDS.1202_mRNA, bin44.fa_assembly.RAST.CDS.655_mRNA, bin44.fa_assembly.RAST.CDS.658_mRNA, bin44.fa_assembly.RAST.CDS.322, bin44.fa_assembly.RAST.CDS.654_mRNA, bin44.fa_assembly.RAST.CDS.671, bin44.fa_assembly.RAST.CDS.654, bin44.fa_assembly.RAST.CDS.658, bin44.fa_assembly.RAST.CDS.2135_mRNA, bin44.fa_assembly.RAST.CDS.670, bin44.fa_assembly.RAST.CDS.212_mRNA, bin44.fa_assembly.RAST.CDS.373_mRNA, bin44.fa_assembly.RAST.CDS.697, bin44.fa_assembly.RAST.CDS.657, bin44.fa_assembly.RAST.CDS.2201_mRNA, bin44.fa_assembly.RAST.CDS.380_mRNA, bin44.fa_assembly.RAST.CDS.663_mRNA, bin44.fa_assembly.RAST.CDS.672, bin44.fa_assembly.RAST.CDS.664_mRNA, bin44.fa_assembly.RAST.CDS.2324, bin44.fa_assembly.RAST.CDS.1013, bin44.fa_assembly.RAST.CDS.672_mRNA, bin44.fa_assembly.RAST.CDS.673_mRNA, bin44.fa_assembly.RAST.CDS.322_mRNA, bin44.fa_assembly.RAST.CDS.655, bin44.fa_assembly.RAST.CDS.1584, bin44.fa_assembly.RAST.CDS.1201_mRNA, bin44.fa_assembly.RAST.CDS.670_mRNA, bin44.fa_assembly.RAST.CDS.119, bin44.fa_assembly.RAST.CDS.374_mRNA, bin44.fa_assembly.RAST.CDS.2139, bin44.fa_assembly.RAST.CDS.210_mRNA, bin44.fa_assembly.RAST.CDS.1361, bin44.fa_assembly.RAST.CDS.671_mRNA, bin44.fa_assembly.RAST.CDS.1362_mRNA, bin44.fa_assembly.RAST.CDS.2246_mRNA, bin44.fa_assembly.RAST.CDS.374, bin44.fa_assembly.RAST.CDS.2325, bin44.fa_assembly.RAST.CDS.2139_mRNA, bin44.fa_assembly.RAST.CDS.2321, bin44.fa_assembly.RAST.CDS.634, bin44.fa_assembly.RAST.CDS.674_mRNA, bin44.fa_assembly.RAST.CDS.1986, bin44.fa_assembly.RAST.CDS.1208, bin44.fa_assembly.RAST.CDS.1048, bin44.fa_assembly.RAST.CDS.666_mRNA, bin44.fa_assembly.RAST.CDS.1870, bin44.fa_assembly.RAST.CDS.1918, bin44.fa_assembly.RAST.CDS.2324_mRNA, bin44.fa_assembly.RAST.CDS.656_mRNA, bin44.fa_assembly.RAST.CDS.915_mRNA, bin44.fa_assembly.RAST.CDS.123, bin44.fa_assembly.RAST.CDS.659, bin44.fa_assembly.RAST.CDS.667_mRNA, bin44.fa_assembly.RAST.CDS.1918_mRNA, bin44.fa_assembly.RAST.CDS.2326, bin44.fa_assembly.RAST.CDS.119_mRNA, bin44.fa_assembly.RAST.CDS.669, bin44.fa_assembly.RAST.CDS.2325_mRNA, bin44.fa_assembly.RAST.CDS.2246, bin44.fa_assembly.RAST.CDS.123_mRNA, bin44.fa_assembly.RAST.CDS.663, bin44.fa_assembly.RAST.CDS.1202, bin44.fa_assembly.RAST.CDS.661, bin44.fa_assembly.RAST.CDS.659_mRNA, bin44.fa_assembly.RAST.CDS.1536, bin44.fa_assembly.RAST.CDS.981, bin44.fa_assembly.RAST.CDS.697_mRNA, bin44.fa_assembly.RAST.CDS.1492, bin44.fa_assembly.RAST.CDS.661_mRNA, bin44.fa_assembly.RAST.CDS.24, bin44.fa_assembly.RAST.CDS.669_mRNA, bin44.fa_assembly.RAST.CDS.1013_mRNA, bin44.fa_assembly.RAST.CDS.593, bin44.fa_assembly.RAST.CDS.2135, bin44.fa_assembly.RAST.CDS.204, bin44.fa_assembly.RAST.CDS.660, bin44.fa_assembly.RAST.CDS.1362, bin44.fa_assembly.RAST.CDS.665_mRNA, bin44.fa_assembly.RAST.CDS.1827, bin44.fa_assembly.RAST.CDS.660_mRNA, bin44.fa_assembly.RAST.CDS.323_mRNA, bin44.fa_assembly.RAST.CDS.668, bin44.fa_assembly.RAST.CDS.210, bin44.fa_assembly.RAST.CDS.1048_mRNA, bin44.fa_assembly.RAST.CDS.828_mRNA, bin44.fa_assembly.RAST.CDS.263_mRNA, bin44.fa_assembly.RAST.CDS.828, bin44.fa_assembly.RAST.CDS.263, bin44.fa_assembly.RAST.CDS.1969, bin44.fa_assembly.RAST.CDS.920, bin44.fa_assembly.RAST.CDS.2148, bin44.fa_assembly.RAST.CDS.1225, bin44.fa_assembly.RAST.CDS.390_mRNA, bin44.fa_assembly.RAST.CDS.2152, bin44.fa_assembly.RAST.CDS.1075_mRNA, bin44.fa_assembly.RAST.CDS.381, bin44.fa_assembly.RAST.CDS.35_mRNA, bin44.fa_assembly.RAST.CDS.1066, bin44.fa_assembly.RAST.CDS.1075, bin44.fa_assembly.RAST.CDS.603_mRNA, bin44.fa_assembly.RAST.CDS.1919_mRNA, bin44.fa_assembly.RAST.CDS.456_mRNA, bin44.fa_assembly.RAST.CDS.1552_mRNA, bin44.fa_assembly.RAST.CDS.941_mRNA, bin44.fa_assembly.RAST.CDS.381_mRNA, bin44.fa_assembly.RAST.CDS.1225_mRNA, bin44.fa_assembly.RAST.CDS.2320, bin44.fa_assembly.RAST.CDS.1919, bin44.fa_assembly.RAST.CDS.456, bin44.fa_assembly.RAST.CDS.891_mRNA, bin44.fa_assembly.RAST.CDS.1147, bin44.fa_assembly.RAST.CDS.602, bin44.fa_assembly.RAST.CDS.941, bin44.fa_assembly.RAST.CDS.891, bin44.fa_assembly.RAST.CDS.28_mRNA, bin44.fa_assembly.RAST.CDS.2148_mRNA, bin44.fa_assembly.RAST.CDS.1063, bin44.fa_assembly.RAST.CDS.389, bin44.fa_assembly.RAST.CDS.28, bin44.fa_assembly.RAST.CDS.457, bin44.fa_assembly.RAST.CDS.1052_mRNA, bin44.fa_assembly.RAST.CDS.457_mRNA, bin44.fa_assembly.RAST.CDS.603, bin44.fa_assembly.RAST.CDS.2320_mRNA, bin44.fa_assembly.RAST.CDS.1052, bin44.fa_assembly.RAST.CDS.1063_mRNA, bin44.fa_assembly.RAST.CDS.2152_mRNA, bin44.fa_assembly.RAST.CDS.602_mRNA, bin44.fa_assembly.RAST.CDS.390, bin44.fa_assembly.RAST.CDS.1552, bin44.fa_assembly.RAST.CDS.1066_mRNA, bin44.fa_assembly.RAST.CDS.1147_mRNA, bin44.fa_assembly.RAST.CDS.35, bin44.fa_assembly.RAST.CDS.389_mRNA, bin44.fa_assembly.RAST.CDS.920_mRNA, bin44.fa_assembly.RAST.CDS.1429, bin44.fa_assembly.RAST.CDS.1748_mRNA, bin44.fa_assembly.RAST.CDS.1748, bin44.fa_assembly.RAST.CDS.1429_mRNA, bin44.fa_assembly.RAST.CDS.1949, bin44.fa_assembly.RAST.CDS.2100_mRNA, bin44.fa_assembly.RAST.CDS.2100, bin44.fa_assembly.RAST.CDS.2101, bin44.fa_assembly.RAST.CDS.2101_mRNA, bin44.fa_assembly.RAST.CDS.2083_mRNA, bin44.fa_assembly.RAST.CDS.2083, bin44.fa_assembly.RAST.CDS.1483, bin44.fa_assembly.RAST.CDS.234, bin44.fa_assembly.RAST.CDS.1763, bin44.fa_assembly.RAST.CDS.1067, bin44.fa_assembly.RAST.CDS.438_mRNA, bin44.fa_assembly.RAST.CDS.1007, bin44.fa_assembly.RAST.CDS.438, bin44.fa_assembly.RAST.CDS.120_mRNA, bin44.fa_assembly.RAST.CDS.1739, bin44.fa_assembly.RAST.CDS.2328_mRNA, bin44.fa_assembly.RAST.CDS.1763_mRNA, bin44.fa_assembly.RAST.CDS.2328, bin44.fa_assembly.RAST.CDS.890, bin44.fa_assembly.RAST.CDS.1008, bin44.fa_assembly.RAST.CDS.120, bin44.fa_assembly.RAST.CDS.1739_mRNA, bin44.fa_assembly.RAST.CDS.1007_mRNA, bin44.fa_assembly.RAST.CDS.1008_mRNA, bin44.fa_assembly.RAST.CDS.890_mRNA, bin44.fa_assembly.RAST.CDS.1067_mRNA, bin44.fa_assembly.RAST.CDS.2099, bin44.fa_assembly.RAST.CDS.2099_mRNA, bin44.fa_assembly.RAST.CDS.1922, bin44.fa_assembly.RAST.CDS.985_mRNA, bin44.fa_assembly.RAST.CDS.1922_mRNA, bin44.fa_assembly.RAST.CDS.985